Oxidative Phosphorylation in Limosilactobacillus reuteri
Subsystem of Lreu_py_te (Lactobacillus_reuteri_MM41A_GEM), a genome-scale metabolic model of Limosilactobacillus reuteri. It holds 3 reactions and 3 genes.
The model file names no subsystems; reactions are grouped by the subsystem or pathway that their identifiers have in BiGG, VMH, KEGG or MetaCyc, so a group may be only a fragment of its pathway.

1. polyphosphate kinase (PPK2)
   ATP(4-) + Diphosphate => ADP + Inorganic triphosphate  (cytosol)
   Genes: MBLCLPDI_00366

2. thioredoxin reductase NADPH (TRDR), EC 1.6.4.5, 1.8.1.9
   H+ + NADPH + Oxidized thioredoxin => NADP+ + Reduced thioredoxin  (cytosol)
   Genes: MBLCLPDI_01813 or MBLCLPDI_00407

3. Thioredoxin reductase (NADPH) (TRDR_iNF517), EC 1.6.4.5, 1.8.1.9
   H+ + NADPH + Oxidized thioredoxin => NADP+ + Reduced thioredoxin  (cytosol)
   Genes: MBLCLPDI_00407 or MBLCLPDI_01813

Genes: MBLCLPDI_00366, MBLCLPDI_01813, MBLCLPDI_00407